Transport reactions in Homo sapiens (part 16 of 20)
Subsystem of blankName (bsc-life/mteapy), a genome-scale metabolic model of Homo sapiens. It holds 4179 reactions and 583 genes.

3237. Transport of ProTrpLys, Extracellular (MAR10906)
   H+ [extracellular] + Prolyl-Tryptophanyl-Lysine [extracellular] <=> H+ [cytosol] + Prolyl-Tryptophanyl-Lysine [cytosol]
   Genes: SLC15A1 or SLC15A2

3238. Transport of ProTrpThr, Extracellular (MAR10907)
   H+ [extracellular] + Prolyl-Tryptophanyl-Threonine [extracellular] <=> H+ [cytosol] + Prolyl-Tryptophanyl-Threonine [cytosol]
   Genes: SLC15A1 or SLC15A2

3239. Transport of ProValGln, Extracellular (MAR10908)
   H+ [extracellular] + Prolyl-Valyl-Glutamine [extracellular] <=> H+ [cytosol] + Prolyl-Valyl-Glutamine [cytosol]
   Genes: SLC15A1 or SLC15A2

3240. Transport of SerArgAla, Extracellular (MAR10909)
   H+ [extracellular] + Seryl-Arginyl-Alanine [extracellular] <=> H+ [cytosol] + Seryl-Arginyl-Alanine [cytosol]
   Genes: SLC15A1 or SLC15A2

3241. Transport of SerArgTrp, Extracellular (MAR10910)
   H+ [extracellular] + Seryl-Arginyl-Tryptophan [extracellular] <=> H+ [cytosol] + Seryl-Arginyl-Tryptophan [cytosol]
   Genes: SLC15A1 or SLC15A2

3242. Transport of SerCysArg, Extracellular (MAR10911)
   H+ [extracellular] + Seryl-Cysteinyl-Arginine [extracellular] <=> H+ [cytosol] + Seryl-Cysteinyl-Arginine [cytosol]
   Genes: SLC15A1 or SLC15A2

3243. Transport of SerGlyGlu, Extracellular (MAR10912)
   H+ [extracellular] + Seryl-Glycyl-Glutamate [extracellular] <=> H+ [cytosol] + Seryl-Glycyl-Glutamate [cytosol]
   Genes: SLC15A1 or SLC15A2

3244. Transport of SerLysHis, Extracellular (MAR10913)
   H+ [extracellular] + Seryl-Lysyl-Histidine [extracellular] <=> H+ [cytosol] + Seryl-Lysyl-Histidine [cytosol]
   Genes: SLC15A1 or SLC15A2

3245. Transport of SerPheLys, Extracellular (MAR10914)
   H+ [extracellular] + Seryl-Phenylalanyl-Lysine [extracellular] <=> H+ [cytosol] + Seryl-Phenylalanyl-Lysine [cytosol]
   Genes: SLC15A1 or SLC15A2

3246. Transport of SerTrpHis, Extracellular (MAR10915)
   H+ [extracellular] + Seryl-Tryptophanyl-Histidine [extracellular] <=> H+ [cytosol] + Seryl-Tryptophanyl-Histidine [cytosol]
   Genes: SLC15A1 or SLC15A2

3247. Transport of ThrArgTyr, Extracellular (MAR10916)
   H+ [extracellular] + Threonyl-Arginyl-Tyrosine [extracellular] <=> H+ [cytosol] + Threonyl-Arginyl-Tyrosine [cytosol]
   Genes: SLC15A1 or SLC15A2

3248. Transport of ThrAsnTyr, Extracellular (MAR10917)
   H+ [extracellular] + Threonyl-Asparaginyl-Tyrosine [extracellular] <=> H+ [cytosol] + Threonyl-Asparaginyl-Tyrosine [cytosol]
   Genes: SLC15A1 or SLC15A2

3249. Transport of ThrGlnGlu, Extracellular (MAR10918)
   H+ [extracellular] + Threonyl-Glutaminyl-Glutamate [extracellular] <=> H+ [cytosol] + Threonyl-Glutaminyl-Glutamate [cytosol]
   Genes: SLC15A1 or SLC15A2

3250. Transport of ThrGlnTyr, Extracellular (MAR10919)
   H+ [extracellular] + Threonyl-Glutaminyl-Tyrosine [extracellular] <=> H+ [cytosol] + Threonyl-Glutaminyl-Tyrosine [cytosol]
   Genes: SLC15A1 or SLC15A2

3251. Transport of ThrHisHis, Extracellular (MAR10920)
   H+ [extracellular] + Threonyl-Histidinyl-Histidine [extracellular] <=> H+ [cytosol] + Threonyl-Histidinyl-Histidine [cytosol]
   Genes: SLC15A1 or SLC15A2

3252. Transport of ThrIleArg, Extracellular (MAR10921)
   H+ [extracellular] + Threonyl-Isoleucyl-Arginine [extracellular] <=> H+ [cytosol] + Threonyl-Isoleucyl-Arginine [cytosol]
   Genes: SLC15A1 or SLC15A2

3253. Transport of ThrMetArg, Extracellular (MAR10922)
   H+ [extracellular] + Threonyl-Methionyl-Arginine [extracellular] <=> H+ [cytosol] + Threonyl-Methionyl-Arginine [cytosol]
   Genes: SLC15A1 or SLC15A2

3254. Transport of ThrPheArg, Extracellular (MAR10923)
   H+ [extracellular] + Threonyl-Phenylalanyl-Arginine [extracellular] <=> H+ [cytosol] + Threonyl-Phenylalanyl-Arginine [cytosol]
   Genes: SLC15A1 or SLC15A2

3255. Transport of ThrSerArg, Extracellular (MAR10924)
   H+ [extracellular] + Threonyl-Seryl-Arginine [extracellular] <=> H+ [cytosol] + Threonyl-Seryl-Arginine [cytosol]
   Genes: SLC15A1 or SLC15A2

3256. Transport of ThrThrArg, Extracellular (MAR10925)
   H+ [extracellular] + Threonyl-Threonyl-Arginine [extracellular] <=> H+ [cytosol] + Threonyl-Threonyl-Arginine [cytosol]
   Genes: SLC15A1 or SLC15A2

3257. Transport of ThrTyrMet, Extracellular (MAR10926)
   H+ [extracellular] + Threonyl-Tyrosyl-Methionine [extracellular] <=> H+ [cytosol] + Threonyl-Tyrosyl-Methionine [cytosol]
   Genes: SLC15A1 or SLC15A2

3258. Transport of TrpAlaPro, Extracellular (MAR10927)
   H+ [extracellular] + Tryptophanyl-Alanyl-Proline [extracellular] <=> H+ [cytosol] + Tryptophanyl-Alanyl-Proline [cytosol]
   Genes: SLC15A1 or SLC15A2

3259. Transport of TrpArgAla, Extracellular (MAR10928)
   H+ [extracellular] + Tryptophanyl-Arginyl-Alanine [extracellular] <=> H+ [cytosol] + Tryptophanyl-Arginyl-Alanine [cytosol]
   Genes: SLC15A1 or SLC15A2

3260. Transport of TrpAspAsp, Extracellular (MAR10929)
   H+ [extracellular] + Tryptophanyl-Aspartyl-Aspartate [extracellular] <=> H+ [cytosol] + Tryptophanyl-Aspartyl-Aspartate [cytosol]
   Genes: SLC15A1 or SLC15A2

3261. Transport of TrpGlnGln, Extracellular (MAR10930)
   H+ [extracellular] + Tryptophanyl-Glutaminyl-Glutamine [extracellular] <=> H+ [cytosol] + Tryptophanyl-Glutaminyl-Glutamine [cytosol]
   Genes: SLC15A1 or SLC15A2

3262. Transport of TrpGluGly, Extracellular (MAR10931)
   H+ [extracellular] + Tryptophanyl-Glutamyl-Glycine [extracellular] <=> H+ [cytosol] + Tryptophanyl-Glutamyl-Glycine [cytosol]
   Genes: SLC15A1 or SLC15A2

3263. Transport of TrpGluLeu, Extracellular (MAR10932)
   H+ [extracellular] + Tryptophanyl-Glutamyl-Leucine [extracellular] <=> H+ [cytosol] + Tryptophanyl-Glutamyl-Leucine [cytosol]
   Genes: SLC15A1 or SLC15A2

3264. Transport of TrpGluPro, Extracellular (MAR10933)
   H+ [extracellular] + Tryptophanyl-Glutamyl-Proline [extracellular] <=> H+ [cytosol] + Tryptophanyl-Glutamyl-Proline [cytosol]
   Genes: SLC15A1 or SLC15A2

3265. Transport of TrpGluTyr, Extracellular (MAR10934)
   H+ [extracellular] + Tryptophanyl-Glutamyl-Tyrosine [extracellular] <=> H+ [cytosol] + Tryptophanyl-Glutamyl-Tyrosine [cytosol]
   Genes: SLC15A1 or SLC15A2

3266. Transport of TrpGlyLeu, Extracellular (MAR10935)
   H+ [extracellular] + Tryptophanyl-Glycyl-Leucine [extracellular] <=> H+ [cytosol] + Tryptophanyl-Glycyl-Leucine [cytosol]
   Genes: SLC15A1 or SLC15A2

3267. Transport of TrpGlyPhe, Extracellular (MAR10936)
   H+ [extracellular] + Tryptophanyl-Glycyl-Phenylalanine [extracellular] <=> H+ [cytosol] + Tryptophanyl-Glycyl-Phenylalanine [cytosol]
   Genes: SLC15A1 or SLC15A2

3268. Transport of TrpGlyVal, Extracellular (MAR10937)
   H+ [extracellular] + Tryptophanyl-Glycyl-Valine [extracellular] <=> H+ [cytosol] + Tryptophanyl-Glycyl-Valine [cytosol]
   Genes: SLC15A1 or SLC15A2

3269. Transport of TrpHisMet, Extracellular (MAR10938)
   H+ [extracellular] + Tryptophanyl-Histidyl-Methionine [extracellular] <=> H+ [cytosol] + Tryptophanyl-Histidyl-Methionine [cytosol]
   Genes: SLC15A1 or SLC15A2

3270. Transport of TrpIleLys, Extracellular (MAR10939)
   H+ [extracellular] + Tryptophanyl-Isoleucyl-Lysine [extracellular] <=> H+ [cytosol] + Tryptophanyl-Isoleucyl-Lysine [cytosol]
   Genes: SLC15A1 or SLC15A2

3271. Transport of TrpIleTrp, Extracellular (MAR10940)
   H+ [extracellular] + Tryptophanyl-Isoleucyl-Tryptophan [extracellular] <=> H+ [cytosol] + Tryptophanyl-Isoleucyl-Tryptophan [cytosol]
   Genes: SLC15A1 or SLC15A2

3272. Transport of TrpLeuVal, Extracellular (MAR10941)
   H+ [extracellular] + Tryptophanyl-Leucyl-Valine [extracellular] <=> H+ [cytosol] + Tryptophanyl-Leucyl-Valine [cytosol]
   Genes: SLC15A1 or SLC15A2

3273. Transport of TrpLys, Extracellular (MAR10942)
   H+ [extracellular] + Tryptophanyl-Lysine [extracellular] <=> H+ [cytosol] + Tryptophanyl-Lysine [cytosol]
   Genes: SLC15A1 or SLC15A2

3274. Transport of TrpMetArg, Extracellular (MAR10943)
   H+ [extracellular] + Tryptophanyl-Methionyl-Arginine [extracellular] <=> H+ [cytosol] + Tryptophanyl-Methionyl-Arginine [cytosol]
   Genes: SLC15A1 or SLC15A2

3275. Transport of TrpMetVal, Extracellular (MAR10944)
   H+ [extracellular] + Tryptophanyl-Methionyl-Valine [extracellular] <=> H+ [cytosol] + Tryptophanyl-Methionyl-Valine [cytosol]
   Genes: SLC15A1 or SLC15A2

3276. Transport of TrpPhe, Extracellular (MAR10945)
   H+ [extracellular] + Tryptophanyl-Phenylalanine [extracellular] <=> H+ [cytosol] + Tryptophanyl-Phenylalanine [cytosol]
   Genes: SLC15A1 or SLC15A2

3277. Transport of TrpProGly, Extracellular (MAR10946)
   H+ [extracellular] + Tryptophanyl-Prolyl-Glycine [extracellular] <=> H+ [cytosol] + Tryptophanyl-Prolyl-Glycine [cytosol]
   Genes: SLC15A1 or SLC15A2

3278. Transport of TrpProLeu, Extracellular (MAR10947)
   H+ [extracellular] + Tryptophanyl-Prolyl-Leucine [extracellular] <=> H+ [cytosol] + Tryptophanyl-Prolyl-Leucine [cytosol]
   Genes: SLC15A1 or SLC15A2

3279. Transport of TrpProVal, Extracellular (MAR10948)
   H+ [extracellular] + Tryptophanyl-Prolyl-Valine [extracellular] <=> H+ [cytosol] + Tryptophanyl-Prolyl-Valine [cytosol]
   Genes: SLC15A1 or SLC15A2

3280. Transport of TrpSerTyr, Extracellular (MAR10949)
   H+ [extracellular] + Tryptophanyl-Seryl-Tyrosine [extracellular] <=> H+ [cytosol] + Tryptophanyl-Seryl-Tyrosine [cytosol]
   Genes: SLC15A1 or SLC15A2

3281. Transport of TrpThrGlu, Extracellular (MAR10950)
   H+ [extracellular] + Tryptophanyl-Threonyl-Glutamate [extracellular] <=> H+ [cytosol] + Tryptophanyl-Threonyl-Glutamate [cytosol]
   Genes: SLC15A1 or SLC15A2

3282. Transport of TrpThrIle, Extracellular (MAR10951)
   H+ [extracellular] + Tryptophanyl-Threonyl-Isoleucine [extracellular] <=> H+ [cytosol] + Tryptophanyl-Threonyl-Isoleucine [cytosol]
   Genes: SLC15A1 or SLC15A2

3283. Transport of TrpThrTyr, Extracellular (MAR10952)
   H+ [extracellular] + Tryptophanyl-Threonyl-Tyrosine [extracellular] <=> H+ [cytosol] + Tryptophanyl-Threonyl-Tyrosine [cytosol]
   Genes: SLC15A1 or SLC15A2

3284. Transport of TrpTyrGln, Extracellular (MAR10953)
   H+ [extracellular] + Tryptophanyl-Tyrosyl-Glutamine [extracellular] <=> H+ [cytosol] + Tryptophanyl-Tyrosyl-Glutamine [cytosol]
   Genes: SLC15A1 or SLC15A2

3285. Transport of Trptyrtyr, Extracellular (MAR10954)
   H+ [extracellular] + Tryptophanyl-Tyrosyl-Tyrosine [extracellular] <=> H+ [cytosol] + Tryptophanyl-Tyrosyl-Tyrosine [cytosol]
   Genes: SLC15A1 or SLC15A2

3286. Transport of TrpValAsp, Extracellular (MAR10955)
   H+ [extracellular] + Tryptophanyl-Valyl-Aspartate [extracellular] <=> H+ [cytosol] + Tryptophanyl-Valyl-Aspartate [cytosol]
   Genes: SLC15A1 or SLC15A2

3287. Transport of TyrAla, Extracellular (MAR10956)
   H+ [extracellular] + Tyrosyl-Alanine [extracellular] <=> H+ [cytosol] + Tyrosyl-Alanine [cytosol]
   Genes: SLC15A1 or SLC15A2

3288. Transport of TyrAlaPhe, Extracellular (MAR10957)
   H+ [extracellular] + Tyrosyl-Alaninyl-Phenylalanine [extracellular] <=> H+ [cytosol] + Tyrosyl-Alaninyl-Phenylalanine [cytosol]
   Genes: SLC15A1 or SLC15A2

3289. Transport of TyrArgGlu, Extracellular (MAR10958)
   H+ [extracellular] + Tyrosyl-Arginyl-Glutamate [extracellular] <=> H+ [cytosol] + Tyrosyl-Arginyl-Glutamate [cytosol]
   Genes: SLC15A1 or SLC15A2

3290. Transport of TyrArgSer, Extracellular (MAR10959)
   H+ [extracellular] + Tyrosyl-Arginyl-Serine [extracellular] <=> H+ [cytosol] + Tyrosyl-Arginyl-Serine [cytosol]
   Genes: SLC15A1 or SLC15A2

3291. Transport of TyrAspArg, Extracellular (MAR10960)
   H+ [extracellular] + Tyrosyl-Aspartyl-Arginine [extracellular] <=> H+ [cytosol] + Tyrosyl-Aspartyl-Arginine [cytosol]
   Genes: SLC15A1 or SLC15A2

3292. Transport of TyrCysGly, Extracellular (MAR10961)
   H+ [extracellular] + Tyrosyl-Cysteinyl-Glycine [extracellular] <=> H+ [cytosol] + Tyrosyl-Cysteinyl-Glycine [cytosol]
   Genes: SLC15A1 or SLC15A2

3293. Transport of TyrCysThr, Extracellular (MAR10962)
   H+ [extracellular] + Tyrosyl-Cysteinyl-Threonine [extracellular] <=> H+ [cytosol] + Tyrosyl-Cysteinyl-Threonine [cytosol]
   Genes: SLC15A1 or SLC15A2

3294. Transport of TyrGlu, Extracellular (MAR10963)
   H+ [extracellular] + Tyrosyl-Glutamate [extracellular] <=> H+ [cytosol] + Tyrosyl-Glutamate [cytosol]
   Genes: SLC15A1 or SLC15A2

3295. Transport of TyrLeuArg, Extracellular (MAR10964)
   H+ [extracellular] + Tyrosyl-Leucyl-Arginine [extracellular] <=> H+ [cytosol] + Tyrosyl-Leucyl-Arginine [cytosol]
   Genes: SLC15A1 or SLC15A2

3296. Transport of TyrPheTyr, Extracellular (MAR10965)
   H+ [extracellular] + Tyrosyl-Phenylalanyl-Tyrosine [extracellular] <=> H+ [cytosol] + Tyrosyl-Phenylalanyl-Tyrosine [cytosol]
   Genes: SLC15A1 or SLC15A2

3297. Transport of TyrThr, Extracellular (MAR10966)
   H+ [extracellular] + Tyrosyl-Threonine [extracellular] <=> H+ [cytosol] + Tyrosyl-Threonine [cytosol]
   Genes: SLC15A1 or SLC15A2

3298. Transport of TyrTrpPhe, Extracellular (MAR10967)
   H+ [extracellular] + Tyrosyl-Tryptophanyl-Phenylalanine [extracellular] <=> H+ [cytosol] + Tyrosyl-Tryptophanyl-Phenylalanine [cytosol]
   Genes: SLC15A1 or SLC15A2

3299. Transport of Tyrtyr, Extracellular (MAR10968)
   H+ [extracellular] + Tyrosyl-Tyrosine [extracellular] <=> H+ [cytosol] + Tyrosyl-Tyrosine [cytosol]
   Genes: SLC15A1 or SLC15A2

3300. Transport of TyrValMet, Extracellular (MAR10969)
   H+ [extracellular] + Tyrosyl-Valyl-Methionine [extracellular] <=> H+ [cytosol] + Tyrosyl-Valyl-Methionine [cytosol]
   Genes: SLC15A1 or SLC15A2

3301. Transport of ValArgGly, Extracellular (MAR10970)
   H+ [extracellular] + Valyl-Arginyl-Glycine [extracellular] <=> H+ [cytosol] + Valyl-Arginyl-Glycine [cytosol]
   Genes: SLC15A1 or SLC15A2

3302. Transport of ValHisAsn, Extracellular (MAR10971)
   H+ [extracellular] + Valyl-Histidyl-Asparagine [extracellular] <=> H+ [cytosol] + Valyl-Histidyl-Asparagine [cytosol]
   Genes: SLC15A1 or SLC15A2

3303. Transport of ValLeuPhe, Extracellular (MAR10972)
   H+ [extracellular] + Valyl-Leucyl-Phenylalanine [extracellular] <=> H+ [cytosol] + Valyl-Leucyl-Phenylalanine [cytosol]
   Genes: SLC15A1 or SLC15A2

3304. Transport of ValLysTyr, Extracellular (MAR10973)
   H+ [extracellular] + Valyl-Lysyl-Tyrosine [extracellular] <=> H+ [cytosol] + Valyl-Lysyl-Tyrosine [cytosol]
   Genes: SLC15A1 or SLC15A2

3305. Transport of ValPheArg, Extracellular (MAR10974)
   H+ [extracellular] + Valyl-Phenylalanyl-Arginine [extracellular] <=> H+ [cytosol] + Valyl-Phenylalanyl-Arginine [cytosol]
   Genes: SLC15A1 or SLC15A2

3306. Transport of ValProTrp, Extracellular (MAR10975)
   H+ [extracellular] + Valyl-Prolyl-Tryptophan [extracellular] <=> H+ [cytosol] + Valyl-Prolyl-Tryptophan [cytosol]
   Genes: SLC15A1 or SLC15A2

3307. Transport of ValSerArg, Extracellular (MAR10976)
   H+ [extracellular] + Valyl-Seryl-Arginine [extracellular] <=> H+ [cytosol] + Valyl-Seryl-Arginine [cytosol]
   Genes: SLC15A1 or SLC15A2

3308. Transport of ValTrpPhe, Extracellular (MAR10977)
   H+ [extracellular] + Valyl-Tryptophanyl-Phenylalanine [extracellular] <=> H+ [cytosol] + Valyl-Tryptophanyl-Phenylalanine [cytosol]
   Genes: SLC15A1 or SLC15A2

3309. Transport of ValTrpVal, Extracellular (MAR10978)
   H+ [extracellular] + Valyl-Tryptophanyl-Valine [extracellular] <=> H+ [cytosol] + Valyl-Tryptophanyl-Valine [cytosol]
   Genes: SLC15A1 or SLC15A2

3310. Transport of ValVal, Extracellular (MAR10979)
   H+ [extracellular] + Valyl-Valine [extracellular] <=> H+ [cytosol] + Valyl-Valine [cytosol]
   Genes: SLC15A1 or SLC15A2

3311. Transport of TrpGlyAsp, Extracellular (MAR10980)
   H+ [extracellular] + Tryptophanyl-Glycyl-Aspartate [extracellular] <=> H+ [cytosol] + Tryptophanyl-Glycyl-Aspartate [cytosol]
   Genes: SLC15A1 or SLC15A2

3312. Transport of 2-Palmitoylglycerophosphocholine (MAR11226)
   2-Palmitoylglycerophosphocholine [extracellular] <=> 2-Palmitoylglycerophosphocholine [cytosol]

3313. Transport of 1-Gamma-Linolenoyl-Cholesterol, Cholesterol-Ester (18:3, Delta 6, 9, 12) (MAR11227)
   1-Gamma-Linolenoyl-Cholesterol, Cholesterol-Ester (18:3, Delta 6, 9, 12) [extracellular] <=> 1-Gamma-Linolenoyl-Cholesterol, Cholesterol-Ester (18:3, Delta 6, 9, 12) [cytosol]

3314. Intracellular Transport of 1-Gamma-Linolenoyl-Cholesterol, Cholesterol-Ester (18:3, Delta 6, 9, 12) (MAR11282)
   1-Gamma-Linolenoyl-Cholesterol, Cholesterol-Ester (18:3, Delta 6, 9, 12) [cytosol] <=> 1-Gamma-Linolenoyl-Cholesterol, Cholesterol-Ester (18:3, Delta 6, 9, 12) [lysosome]

3315. Transport of 1-Gamma-Linolenoyl-Cholesterol, Cholesterol-Ester (18:2, Delta 9, 12) (MAR11228)
   1-Linoleoyl-Cholesterol, Cholesterol-Ester (18:2, Delta 9, 12) [extracellular] <=> 1-Linoleoyl-Cholesterol, Cholesterol-Ester (18:2, Delta 9, 12) [cytosol]

3316. Intracellular Transport of 1-Linoleoyl-Cholesterol, Cholesterol-Ester (18:2, Delta 9, 12) (MAR11283)
   1-Linoleoyl-Cholesterol, Cholesterol-Ester (18:2, Delta 9, 12) [cytosol] <=> 1-Linoleoyl-Cholesterol, Cholesterol-Ester (18:2, Delta 9, 12) [lysosome]

3317. Transport of 1-Vaccenoyl-Cholesterol, Cholesterol-Ester (18:1, Delta 11) (MAR11229)
   1-Vaccenoyl-Cholesterol, Cholesterol-Ester (18:1, Delta 11) [extracellular] <=> 1-Vaccenoyl-Cholesterol, Cholesterol-Ester (18:1, Delta 11) [cytosol]

3318. Intracellular Transport of 1-Vaccenoyl-Cholesterol, Cholesterol-Ester (18:1, Delta 11) (MAR11284)
   1-Vaccenoyl-Cholesterol, Cholesterol-Ester (18:1, Delta 11) [cytosol] <=> 1-Vaccenoyl-Cholesterol, Cholesterol-Ester (18:1, Delta 11) [lysosome]

3319. Transport of 1-Timnodnoyl-Cholesterol, Cholesterol-Ester (20:5, Delta 5, 8, 11, 14, 17) (MAR11230)
   1-Timnodnoyl-Cholesterol, Cholesterol-Ester (20:5, Delta 5,8,11,14,17) [extracellular] <=> 1-Timnodnoyl-Cholesterol, Cholesterol-Ester (20:5, Delta 5,8,11,14,17) [cytosol]

3320. Intracellular Transport of 1-Timnodnoyl-Cholesterol, Cholesterol-Ester (20:5, Delta 5, 8, 11, 14, 17) (MAR11285)
   1-Timnodnoyl-Cholesterol, Cholesterol-Ester (20:5, Delta 5,8,11,14,17) [cytosol] <=> 1-Timnodnoyl-Cholesterol, Cholesterol-Ester (20:5, Delta 5,8,11,14,17) [lysosome]

3321. Transport of Cholesteryl Arachidonate, Cholesterol-Ester (20:4, Delta 5, 8, 11, 14) (MAR11231)
   Cholesteryl Arachidonate, Cholesterol-Ester (20:4, Delta 5,8,11,14) [extracellular] <=> Cholesteryl Arachidonate, Cholesterol-Ester (20:4, Delta 5,8,11,14) [cytosol]

3322. Intracellular Transport of Cholesteryl Arachidonate, Cholesterol-Ester (20:4, Delta 5, 8, 11, 14) (MAR11286)
   Cholesteryl Arachidonate, Cholesterol-Ester (20:4, Delta 5,8,11,14) [cytosol] <=> Cholesteryl Arachidonate, Cholesterol-Ester (20:4, Delta 5,8,11,14) [lysosome]

3323. Transport of Cholesteryl Docosahexanoate, Cholesterol-Ester (22:6, Delta 4, 7, 10, 13, 16, 19) (MAR11232)
   Cholesteryl Docosahexanoate, Cholesterol-Ester (22:6, Delta 4,7,10,13,16,19) [extracellular] <=> Cholesteryl Docosahexanoate, Cholesterol-Ester (22:6, Delta 4,7,10,13,16,19) [cytosol]

3324. Intracellular Transport of Cholesteryl Docosahexanoate, Cholesterol-Ester (22:6, Delta 4, 7, 10, 13, 16, 19) (MAR11287)
   Cholesteryl Docosahexanoate, Cholesterol-Ester (22:6, Delta 4,7,10,13,16,19) [cytosol] <=> Cholesteryl Docosahexanoate, Cholesterol-Ester (22:6, Delta 4,7,10,13,16,19) [lysosome]

3325. Transport of 1-Docosatetraenoyglycerophosphoethanolamine (22:4, Delta 7, 10, 13, 16) (MAR11233)
   1-Docosatetraenoyglycerophosphoethanolamine (22:4, Delta 7, 10, 13, 16) [extracellular] <=> 1-Docosatetraenoyglycerophosphoethanolamine (22:4, Delta 7, 10, 13, 16) [cytosol]

3326. Transport of Lysopc A C26:1 (Delta 5) (MAR11234)
   Lysopc A C26:1 (Delta 5) [extracellular] <=> Lysopc A C26:1 (Delta 5) [cytosol]

3327. Transport of Lysopc A C28:1 (Delta 5) (MAR11235)
   Lysopc A C28:1 (Delta 5) [extracellular] <=> Lysopc A C28:1 (Delta 5) [cytosol]

3328. Transport of Lysopc A C28:0 (MAR11236)
   Lysopc A C28:0 [extracellular] <=> Lysopc A C28:0 [cytosol]

3329. Transport of 3-Hydroxy Butyryl Carnitine (MAR11237)
   3-Hydroxy Butyryl Carnitine [extracellular] <=> 3-Hydroxy Butyryl Carnitine [cytosol]
   Evidence: PMID 11489939, 17347912, 20157782

3330. Transport of 3-Hydroxydodecanoylcarnitine (MAR11238)
   3-Hydroxydodecanoylcarnitine [extracellular] <=> 3-Hydroxydodecanoylcarnitine [cytosol]
   Evidence: PMID 15535801

3331. Transport of 3-Hydroxydecanoylcarnitine (MAR11239)
   3-Hydroxydecanoylcarnitine [extracellular] <=> 3-Hydroxydecanoylcarnitine [cytosol]
   Evidence: PMID 19720082

3332. Transport of 3-Hydroxyhexadecenoylcarnitine (MAR11240)
   3-Hydroxyhexadecenoylcarnitine [extracellular] <=> 3-Hydroxyhexadecenoylcarnitine [cytosol]
   Evidence: PMID 19720082

3333. Transport of 3-Hydroxyhexadecanoylcarnitine (MAR11241)
   3-Hydroxyhexadecanoylcarnitine [extracellular] <=> 3-Hydroxyhexadecanoylcarnitine [cytosol]
   Evidence: PMID 19720082

3334. Transport of 3-Hydroxy-Isovaleryl Carnitine (MAR11242)
   3-Hydroxy-Isovaleryl Carnitine [extracellular] <=> 3-Hydroxy-Isovaleryl Carnitine [cytosol]
   Evidence: PMID 19720082

3335. Transport of 3-Hydroxyoctadecadienoylcarnitine (MAR11243)
   3-Hydroxyoctadecadienoylcarnitine [extracellular] <=> 3-Hydroxyoctadecadienoylcarnitine [cytosol]

3336. Transport of 3-Hydroxyoctadecanoyl Carnitine (MAR11244)
   3-Hydroxyoctadecanoyl Carnitine [extracellular] <=> 3-Hydroxyoctadecanoyl Carnitine [cytosol]
   Evidence: PMID 19720082

3337. Transport of 3-Hydroxy-Octadecenoyl Carnitine (MAR11245)
   3-Hydroxy-Octadecenoyl Carnitine [extracellular] <=> 3-Hydroxy-Octadecenoyl Carnitine [cytosol]
   Evidence: PMID 19720082

3338. Transport of 3-Hydroxy-Tetradecanoyl Carnitine (MAR11246)
   3-Hydroxy-Tetradecanoyl Carnitine [extracellular] <=> 3-Hydroxy-Tetradecanoyl Carnitine [cytosol]
   Evidence: PMID 20583174

3339. Transport of 3-Hydroxy Tetradecenoyl-7-Carnitine (MAR11247)
   3-Hydroxy Tetradecenoyl-7-Carnitine [extracellular] <=> 3-Hydroxy Tetradecenoyl-7-Carnitine [cytosol]
   Evidence: PMID 21281499

3340. Transport of 3-Hydroxy Trans7, 10-Hexadecadienoyl Carnitine (MAR11248)
   3-Hydroxy Trans7,10-Hexadecadienoyl Carnitine [extracellular] <=> 3-Hydroxy Trans7,10-Hexadecadienoyl Carnitine [cytosol]
   Evidence: PMID 21281499

3341. Transport of 3-Hydroxy Trans5, 8Tetradecadienoyl Carnitine (MAR11249)
   3-Hydroxy Trans5,8Tetradecadienoyl Carnitine [extracellular] <=> 3-Hydroxy Trans5,8Tetradecadienoyl Carnitine [cytosol]
   Evidence: PMID 21281499

3342. Transport of Decenoyl Carnitine (MAR11251)
   Decenoyl Carnitine [extracellular] <=> Decenoyl Carnitine [cytosol]
   Evidence: PMID 19720082

3343. Transport of Decanoyl Carnitine (MAR11252)
   Decanoyl Carnitine [extracellular] <=> Decanoyl Carnitine [cytosol]
   Evidence: PMID 19720082

3344. Transport of Sebacoyl Carnitine (MAR11253)
   Sebacoyl Carnitine [extracellular] <=> Sebacoyl Carnitine [cytosol]
   Evidence: PMID 3119938, 6959231

3345. Transport of Dodecanedioyl Carnitine (MAR11254)
   Dodecanedioyl Carnitine [extracellular] <=> Dodecanedioyl Carnitine [cytosol]
   Evidence: PMID 16146704

3346. Transport of Hexadecanedioic Acid Mono-L-Carnitine Ester (MAR11255)
   Hexadecanedioic Acid Mono-L-Carnitine Ester [extracellular] <=> Hexadecanedioic Acid Mono-L-Carnitine Ester [cytosol]
   Evidence: PMID 2064600

3347. Transport of Malonyl Carnitine (MAR11256)
   malonyl-carnitine [extracellular] <=> malonyl-carnitine [cytosol]
   Evidence: PMID 19720082

3348. Transport of Succinyl Carnitine (MAR11258)
   Succinyl Carnitine [extracellular] <=> Succinyl Carnitine [cytosol]
   Evidence: PMID 9266369

3349. Transport of Tiglyl Carnitine (MAR11259)
   Tiglyl Carnitine [extracellular] <=> Tiglyl Carnitine [cytosol]
   Evidence: PMID 20157782

3350. Transport of Glutaryl Carnitine (MAR11260)
   Glutaryl Carnitine [extracellular] <=> Glutaryl Carnitine [cytosol]
   Evidence: PMID 19720082

3351. Transport of Adipoyl Carnitine (MAR11262)
   Adipoyl Carnitine [extracellular] <=> Adipoyl Carnitine [cytosol]
   Evidence: PMID 19720082

3352. Transport of Octenoyl Carnitine (MAR11263)
   Octenoyl Carnitine [extracellular] <=> Octenoyl Carnitine [cytosol]
   Evidence: PMID 12828998

3353. Transport of Octanoyl Carnitine (MAR11264)
   L-octanoylcarnitine [extracellular] <=> L-octanoylcarnitine [cytosol]
   Evidence: PMID 19720082

3354. Transport of Suberyl Carnitine (MAR11265)
   Suberyl Carnitine [extracellular] <=> Suberyl Carnitine [cytosol]
   Evidence: PMID 6959231

3355. Transport of Lauroyl Carnitine (MAR11266)
   Lauroyl Carnitine [extracellular] <=> Lauroyl Carnitine [cytosol]
   Evidence: PMID 12828998, 20026021, 21463612, 9498103

3356. Transport of Dodecenoyl Carnitine (MAR11267)
   Dodecenoyl Carnitine [extracellular] <=> Dodecenoyl Carnitine [cytosol]
   Evidence: PMID 20026021

3357. Transport of Decadienoyl Carnitine (MAR11268)
   Decadienoyl Carnitine [extracellular] <=> Decadienoyl Carnitine [cytosol]
   Evidence: PMID 21215187

3358. Transport of Isovaleryl Carnitine (MAR11271)
   Isovaleryl Carnitine [extracellular] <=> Isovaleryl Carnitine [cytosol]
   Evidence: PMID 19720082

3359. Transport of Tetradecadienoyl Carnitine (MAR11278)
   Tetradecadienoyl Carnitine [extracellular] <=> Tetradecadienoyl Carnitine [cytosol]
   Evidence: PMID 19720082

3360. Transport of Tetradecenoyl Carnitine (MAR11279)
   Tetradecenoyl Carnitine [extracellular] <=> Tetradecenoyl Carnitine [cytosol]
   Evidence: PMID 19720082

3361. Intracellular Transport for Benzoyl-Glycine (MAR11288)
   hippurate [mitochondria] <=> hippurate [cytosol]

3362. Transport of Hippurate (Benzoylglycine), Extracellular (MAR09930)
   hippurate [cytosol] <=> hippurate [extracellular]

3363. Transport of Phenylacetylglycine, Mitochondrial (MAR11289)
   phenylacetylglycine [mitochondria] <=> phenylacetylglycine [cytosol]

3364. Transport of phenylacetylglycine (MAR08798)
   phenylacetylglycine [cytosol] <=> phenylacetylglycine [extracellular]
   Evidence: PMID 19072164

3365. Transport of Hexanoate (N-C6:0), Mitochondrial (MAR11290)
   Hexanoate (N-C6:0) [mitochondria] <=> Hexanoate (N-C6:0) [cytosol]

3366. Transport of Hexanoate (N-C6:0), Peroxisome (MAR11291)
   Hexanoate (N-C6:0) [peroxisome] <=> Hexanoate (N-C6:0) [cytosol]

3367. Transport of Hexanoate (N-C6:0), Extracellular (MAR11292)
   Hexanoate (N-C6:0) [cytosol] <=> Hexanoate (N-C6:0) [extracellular]

3368. Transport of Homocystine (MAR11300)
   L-Homocystine [cytosol] <=> L-Homocystine [extracellular]

3369. Transport of Phosphatidate, Mitochondrial (MAR11302), EC 3.2.1.18
   phosphatidate-LD-TAG pool [cytosol] <=> phosphatidate-LD-TAG pool [mitochondria]
   Evidence: PMID 22041191

3370. 3-Methoxytyramine Secretion via Secretory Vesicle (ATP Driven) (MAR11306)
   3 3-methoxytyramine [cytosol] + 2 ATP [cytosol] + 2 H2O [cytosol] => 2 ADP [cytosol] + 2 H+ [cytosol] + 2 Pi [cytosol] + 3 3-methoxytyramine [extracellular]
   Evidence: PMID 21749716

3371. Homocysteine Transport, Extracellular (MAR11313)
   homocysteine [extracellular] <=> homocysteine [cytosol]
   Evidence: PMID 21749716

3372. Proton Diffusion (MAR11318)
   H+ [extracellular] <=> H+ [cytosol]
   Evidence: PMID 21749716

3373. Core4 (Mucin O-Glycan) Export (MAR11324)
   core 4 [Golgi apparatus] => core 4 [extracellular]
   Evidence: PMID 25901891

3374. Core5 (Mucin O-Glycan) Export (MAR11325)
   core 5 [Golgi apparatus] => core 5 [extracellular]
   Evidence: PMID 25901891

3375. Core7 (Mucin O-Glycan) Export (MAR11326)
   core 7 [Golgi apparatus] => core 7 [extracellular]
   Evidence: PMID 25901891

3376. Core8 (Mucin O-Glycan) Export (MAR11327)
   core 8 [Golgi apparatus] => core 8 [extracellular]
   Evidence: PMID 25901891

3377. Dst_Antigen (Mucin O-Glycan) Export (MAR11328)
   disialyl-T antigen [Golgi apparatus] => disialyl-T antigen [extracellular]
   Evidence: PMID 25901891

3378. Galactosamine Import (MAR11329)
   D-Galactosamine [extracellular] <=> D-Galactosamine [cytosol]
   Evidence: PMID 25901891

3379. Menaquinone Secretion/ Uptake (Menaquinone 10) (MAR11330)
   Menaquinone-10 [cytosol] <=> Menaquinone-10 [extracellular]
   Evidence: PMID 25901891

3380. Menaquinone Secretion/ Uptake (Menaquinone 11) (MAR11331)
   Menaquinone-11 [cytosol] <=> Menaquinone-11 [extracellular]
   Evidence: PMID 25901891

3381. Menaquinone Secretion/ Uptake (Menaquinone 7) (MAR11332)
   Menaquinone-7 [cytosol] <=> Menaquinone-7 [extracellular]
   Evidence: PMID 25901891

3382. Menaquinone Secretion/ Uptake (Menaquinone 9) (MAR11333)
   Menaquinone-9 [cytosol] <=> Menaquinone-9 [extracellular]
   Evidence: PMID 25901891

3383. De-Fuc Form of Pa6 (W/O Peptide Linkage) Transport, Lysosome to Extracellular (MAR11334)
   de-Fuc form of PA6 (wo peptide linkage) [extracellular] <=> de-Fuc form of PA6 (wo peptide linkage) [cytosol]
   Evidence: PMID 25901891

3384. Stn_Antigen (Mucin O-Glycan) Export (MAR11335)
   sialyl-Tn antigen [Golgi apparatus] => sialyl-Tn antigen [extracellular]
   Evidence: PMID 25901891

3385. Lipoamide Transport (MAR11346), EC 3.1.1.23
   H+ [extracellular] + lipoamide [extracellular] <=> H+ [cytosol] + lipoamide [cytosol]
   Evidence: PMID 17536819

3386. Transport of Lipoamide, Mitochondrial (MAR11361)
   lipoamide [cytosol] + H+ [inner mitochondria] => H+ [mitochondria] + lipoamide [mitochondria]

3387. Transport of F1Alpha, Lysosomal (MAR11354), EC 6.2.1.2
   F1alpha [extracellular] <=> F1alpha [lysosome]

3388. MAR08259
   F1alpha [Golgi apparatus] <=> F1alpha [lysosome]

3389. Transport of F1Alpha, Golgi Apparatus (MAR11355)
   F1alpha [extracellular] <=> F1alpha [Golgi apparatus]

3390. Transport of gncore  1, Golgi Apparatus (MAR11356)
   glcnac-alpha-1,4-core 1 [Golgi apparatus] <=> glcnac-alpha-1,4-core 1 [cytosol]

3391. Extracellular Transport of gncore  1 (MAR11298)
   glcnac-alpha-1,4-core 1 [cytosol] <=> glcnac-alpha-1,4-core 1 [extracellular]

3392. Transport of 3-(4-Hydroxyphenyl)Lactate, Mitochondrial (MAR11357)
   4-hydroxyphenyllactate [cytosol] + H+ [cytosol] <=> H+ [mitochondria] + 4-hydroxyphenyllactate [mitochondria]

3393. Transport of 3-Hydroxy-Isobutyrate, Mitochondrial (MAR11358)
   3-hydroxyisobutyrate [mitochondria] => 3-hydroxyisobutyrate [cytosol]

3394. Transport of 3-Hydroxy-2-Methylpropanoate, Diffusion (MAR09969), EC 3.1.1.4
   3-hydroxyisobutyrate [cytosol] <=> 3-hydroxyisobutyrate [extracellular]

3395. Transport of 3-Hydroxypropionate, Mitochondrial (MAR11359)
   hydracrylate [cytosol] <=> hydracrylate [mitochondria]

3396. Transport of N-Acetyl-L-Glutamate, Mitochondrial (MAR11360), EC 6.2.1.2
   N-acetyl-L-glutamate [cytosol] <=> N-acetyl-L-glutamate [mitochondria]

3397. Transport of Phosphatidyl Glycerol Phosphate, Mitochondrial (MAR11363), EC 6.2.1.2
   PGP-CL pool [mitochondria] <=> PGP-CL pool [cytosol]

3398. Transport of O-Methylhippurate, Extracellular (MAR11364)
   O-methylhippurate [cytosol] <=> O-methylhippurate [extracellular]
   Evidence: PMID 4436409

3399. Transport of 5Alpha-Cholest-7-En-3Beta-Ol, Endoplasmatic Reticulum (MAR11370)
   lathosterol [cytosol] <=> lathosterol [endoplasmic reticulum]

3400. Transport of Phosphatidylglycerol, Endoplasmatic Reticulum (MAR11371)
   PG-CL pool [mitochondria] <=> PG-CL pool [cytosol]

3401. Phosphatidylglycerol Transport (MAR01607), EC 3.1.3.18
   PG-CL pool [extracellular] <=> PG-CL pool [cytosol]
   Evidence: PMID 2164460, 6290284

3402. Phosphatidylglycerol Transport by ABCa3 (MAR09897)
   ATP [cytosol] + H2O [cytosol] + PG-CL pool [cytosol] => ADP [cytosol] + H+ [cytosol] + Pi [cytosol] + PG-CL pool [extracellular]
   Genes: ABCA3

3403. Transport of Phosphorylase-Limit Dextrin (MAR11372)
   glycogenin G4G4 [cytosol] <=> glycogenin G4G4 [extracellular]

3404. Transport of 3Alpha, 7Alpha-Dihydroxy-5Beta-Cholestanate, Active Transport (MAR11374)
   3alpha,7alpha-dihydroxy-5beta-cholestanate [cytosol] + ATP [cytosol] + H2O [cytosol] => ADP [cytosol] + H+ [cytosol] + Pi [cytosol] + 3alpha,7alpha-dihydroxy-5beta-cholestanate [extracellular]
   Genes: ABCB11 or ABCC3 or ABCC11
   Evidence: PMID 19498215

3405. Transport of 3Alpha, 7Alpha-Dihydroxy-5Beta-Cholestanate, Sodium Symport (MAR11375)
   3alpha,7alpha-dihydroxy-5beta-cholestanate [cytosol] + Na+ [cytosol] <=> Na+ [extracellular] + 3alpha,7alpha-dihydroxy-5beta-cholestanate [extracellular]
   Genes: SLC10A1
   Evidence: PMID 19498215

3406. Transport of 3Alpha, 7Alpha, 12Alpha-Trihydroxy-5Beta-Cholestanoate, Active Transport (MAR11377)
   3alpha,7alpha,12alpha-trihydroxy-5beta-cholestanate [cytosol] + ATP [cytosol] + H2O [cytosol] => ADP [cytosol] + H+ [cytosol] + Pi [cytosol] + 3alpha,7alpha,12alpha-trihydroxy-5beta-cholestanate [extracellular]
   Genes: ABCB11 or ABCC3 or ABCC11
   Evidence: PMID 19498215

3407. Transport of 3Alpha, 7Alpha, 12Alpha-Trihydroxy-5Beta-Cholestanoate, Sodium Symport (MAR11378)
   3alpha,7alpha,12alpha-trihydroxy-5beta-cholestanate [cytosol] + Na+ [cytosol] <=> Na+ [extracellular] + 3alpha,7alpha,12alpha-trihydroxy-5beta-cholestanate [extracellular]
   Genes: SLC10A1
   Evidence: PMID 19498215

3408. Transport of 5Beta-Cholestane-3Alpha, 7Alpha, 26-Triol, Active Transport (MAR11380)
   5beta-cholestane-3alpha,7alpha,26-triol [cytosol] + ATP [cytosol] + H2O [cytosol] => ADP [cytosol] + H+ [cytosol] + Pi [cytosol] + 5beta-cholestane-3alpha,7alpha,26-triol [extracellular]
   Genes: ABCB11 or ABCC3 or ABCC11
   Evidence: PMID 19498215

3409. Transport of 5Beta-Cholestane-3Alpha, 7Alpha, 26-Triol, Sodium Symport (MAR11381)
   5beta-cholestane-3alpha,7alpha,26-triol [cytosol] + Na+ [cytosol] <=> Na+ [extracellular] + 5beta-cholestane-3alpha,7alpha,26-triol [extracellular]
   Genes: SLC10A1
   Evidence: PMID 19498215

3410. Transport of 7-Ketolithocholate, Active Transport (MAR11388)
   ATP [cytosol] + H2O [cytosol] + 7-Ketolithocholate [cytosol] => ADP [cytosol] + H+ [cytosol] + Pi [cytosol] + 7-Ketolithocholate [extracellular]
   Genes: ABCB11 or ABCC3 or ABCC11
   Evidence: PMID 19498215

3411. Transport of 7-Ketolithocholate, Sodium Symport (MAR11389)
   Na+ [cytosol] + 7-Ketolithocholate [cytosol] <=> Na+ [extracellular] + 7-Ketolithocholate [extracellular]
   Genes: SLC10A1
   Evidence: PMID 19498215

3412. Transport of Glycylleucine by the Apical Pept1 Amino Acid Transporters (MAR11412)
   H+ [extracellular] + Glycylleucine [extracellular] => H+ [cytosol] + Glycylleucine [cytosol]
   Genes: SLC15A1
   Evidence: PMID 7858848, 14965252, 14977407, 10330047

3413. Menaquinone Secretion/ Uptake (Menaquinone 8) (MAR11435)
   Menaquinone-8 [cytosol] <=> Menaquinone-8 [extracellular]
   Evidence: PMID 25901891

3414. Transport of Phenylpyruvate via Proton Symport (MAR11442)
   H+ [extracellular] + phenylpyruvate [extracellular] <=> H+ [cytosol] + phenylpyruvate [cytosol]
   Genes: SLC16A7 or SLC16A3 or SLC16A1
   Evidence: PMID 4418160

3415. Transport of Phenylpyruvate via Proton Symport, Mitochondrial (MAR11443)
   H+ [mitochondria] + phenylpyruvate [mitochondria] <=> H+ [cytosol] + phenylpyruvate [cytosol]
   Genes: MPC1 and MPC2
   Evidence: PMID 22883228, 25748677

3416. Transport of 3-Methoxy-4-Hydroxymandelate, Mitochondrial (MAR11444)
   vanillylmandelate [mitochondria] => vanillylmandelate [cytosol]
   Evidence: PMID 15317907

3417. Transport 3-Methoxy-4-Hydroxymandelate, Extracellular (MAR11445)
   vanillylmandelate [cytosol] => vanillylmandelate [extracellular]
   Evidence: PMID 15317907

3418. Transport of Glyoxylate, Extracellular (MAR11447)
   glyoxalate [cytosol] => glyoxalate [extracellular]
   Evidence: PMID 17055076, 23966945

3419. 2-Methylbutyrylglycine Transport, Mitochondrial (MAR11449)
   2-methylbutyrylglycine [mitochondria] => 2-methylbutyrylglycine [cytosol]

3420. 3-Methyl-Crotonyl-Glycine Transport, Mitochondrial (MAR11452)
   3-methylcrotonoylglycine [mitochondria] => 3-methylcrotonoylglycine [cytosol]

3421. Isovalerylglycine Transport, Mitochondrial (MAR11455)
   isovalerylglycine [mitochondria] => isovalerylglycine [cytosol]

3422. Transport of N-Acetyl-Tyrosine into Cytosol (MAR11459)
   N-Acetyl-Tyrosine [mitochondria] => N-Acetyl-Tyrosine [cytosol]
   Evidence: PMID 7705801, 2507878, 11005799

3423. Secretion of N-Acetyl-Tyrosine (MAR11460)
   N-Acetyl-Tyrosine [cytosol] => N-Acetyl-Tyrosine [extracellular]
   Evidence: PMID 7705801, 2507878, 11005799

3424. Transport of Succinylacetone (MAR11465)
   Succinylacetone [cytosol] => Succinylacetone [extracellular]
   Note: ISBN:9780781735452

3425. Transport of Acetyl-Vanilalanine (MAR11471)
   N-Acetylvanilalanine [mitochondria] => N-Acetylvanilalanine [cytosol]

3426. Secretion of Acetyl-Vanilalanine (MAR11472)
   N-Acetylvanilalanine [cytosol] => N-Acetylvanilalanine [extracellular]

3427. Secretion of Vanil-Lactate (MAR11473)
   Vanil-Lactate [cytosol] => Vanil-Lactate [extracellular]

3428. Transport of 2-Hydroxy-3-Methyl-Valerate (MAR11477)
   2-Hydroxy-3-Methyl-Valerate [cytosol] <=> 2-Hydroxy-3-Methyl-Valerate [extracellular]

3429. Transport of 2-Hydroxy-Isovalerate (MAR11480)
   2-Hydroxy-Isovalerate [cytosol] <=> 2-Hydroxy-Isovalerate [extracellular]

3430. Transport of 2-Methyl-3-Hydroxy-Butyrate, Mitochondrial (MAR11483)
   2-Methyl-3-Hydroxy-Butyrate [mitochondria] => 2-Methyl-3-Hydroxy-Butyrate [cytosol]

3431. Transport of 2-Methyl-3-Hydroxy-Butyrate, Extracellular (MAR11484)
   2-Methyl-3-Hydroxy-Butyrate [cytosol] => 2-Methyl-3-Hydroxy-Butyrate [extracellular]

3432. Transport of 2-Methyl-3-Oxo-Valerate, Mitochondrial (MAR11488)
   2-Methyl-3-Oxo-Valerate [mitochondria] => 2-Methyl-3-Oxo-Valerate [cytosol]